Glycine, serine and threonine metabolism - Neisseria meningitidis Z2491 (serogroup A)
KEGG pathway nma00260
Organism: Neisseria meningitidis Z2491 (serogroup A) (Prokaryotes > Bacteria > Betaproteobacteria > Neisseria)
Genes are placed on KEGG's reference pathway by orthology. The organism may not use every step.
Class: Metabolism > Amino acid metabolism

Serine is derived from 3-phospho-D-glycerate, an intermediate of glycolysis, and glycine is derived from serine. Threonine is an essential amino acid, which animals cannot synthesize. In bacteria and plants, threonine is derived from aspartate.

Threonine biosynthesis, aspartate => homoserine => threonine (module M00018, complete in this genome)
1) L-Aspartate => 4-Phospho-L-aspartate. ATP + L-Aspartate <=> ADP + 4-Phospho-L-aspartate (R00480, EC 2.7.2.4). Catalysed by aspartate kinase: NMA1701.
2) 4-Phospho-L-aspartate => L-Aspartate 4-semialdehyde. L-Aspartate 4-semialdehyde + Orthophosphate + NADP+ <=> 4-Phospho-L-aspartate + NADPH + H+ (R02291, EC 1.2.1.11). Catalysed by aspartate-semialdehyde dehydrogenase: NMA0351.
3) L-Aspartate 4-semialdehyde <=> L-Homoserine. L-Homoserine + NAD+ <=> L-Aspartate 4-semialdehyde + NADH + H+ (R01773, EC 1.1.1.3). Catalysed by homoserine dehydrogenase: NMA1395. Alternatively: L-Homoserine + NADP+ <=> L-Aspartate 4-semialdehyde + NADPH + H+ (R01775, EC 1.1.1.3). Catalysed by homoserine dehydrogenase: NMA1395.
4) L-Homoserine => O-Phospho-L-homoserine. ATP + L-Homoserine <=> ADP + O-Phospho-L-homoserine (R01771, EC 2.7.1.39). Catalysed by homoserine kinase type II: NMA0411.
5) O-Phospho-L-homoserine => L-Threonine. O-Phospho-L-homoserine + H2O <=> L-Threonine + Orthophosphate (R01466, EC 4.2.3.1). Catalysed by threonine synthase: NMA1440.

Glycine cleavage system (module M00621, complete in this genome)
1) Glycine + Lipoylprotein <=> [Protein]-S8-aminomethyldihydrolipoyllysine + CO2 (R03425, EC 1.4.4.2). Catalysed by glycine cleavage system P protein (glycine dehydrogenase): NMA1934.
2) [Protein]-S8-aminomethyldihydrolipoyllysine + Tetrahydrofolate <=> Dihydrolipoylprotein + 5,10-Methylenetetrahydrofolate + Ammonia (R04125, EC 2.1.2.10). Catalysed by glycine cleavage system T protein (aminomethyltransferase): NMA0758.
3) Dihydrolipoylprotein => Lipoylprotein. Dihydrolipoylprotein + NAD+ <=> Lipoylprotein + NADH + H+ (R03815, EC 1.8.1.4). Catalysed by dihydrolipoyl dehydrogenase: NMA1142, NMA1151, NMA1556.
4) From the substrate of step 2: Glycine + Tetrahydrofolate => Ammonia + 5,10-Methylenetetrahydrofolate. Glycine + Tetrahydrofolate + NAD+ <=> 5,10-Methylenetetrahydrofolate + Ammonia + CO2 + NADH + H+ (R01221, EC 1.4.1.27). Catalysed by glycine cleavage system P protein (glycine dehydrogenase): NMA1934; dihydrolipoyl dehydrogenase: NMA1142, NMA1151, NMA1556; glycine cleavage system T protein (aminomethyltransferase): NMA0758; glycine cleavage system H protein: NMA0759.

Serine biosynthesis, glycerate-3P => serine (module M00020, partly present)
1) 3-Phospho-D-glycerate <=> 3-Phosphonooxypyruvate. Reaction R01513. No gene is listed for this step.
2) 3-Phosphonooxypyruvate <=> O-Phospho-L-serine. O-Phospho-L-serine + 2-Oxoglutarate <=> 3-Phosphonooxypyruvate + L-Glutamate (R04173, EC 2.6.1.52). Catalysed by phosphoserine aminotransferase: NMA1894.
3) O-Phospho-L-serine => L-Serine. O-Phospho-L-serine + H2O <=> L-Serine + Orthophosphate (R00582, EC 3.1.3.3). Catalysed by phosphoserine phosphatase: NMA1179.

Further reactions
* Glycine <=> L-Serine. 5,10-Methylenetetrahydrofolate + Glycine + H2O <=> Tetrahydrofolate + L-Serine (R00945, EC 2.1.2.1). Catalysed by glycine hydroxymethyltransferase: NMA1254.
* L-Serine => Pyruvate. L-Serine <=> Pyruvate + Ammonia (R00220, EC 4.3.1.17, 4.3.1.19). Catalysed by L-serine dehydratase: NMA0057; threonine dehydratase: NMA1096.
* L-Allothreonine => L-2-Amino-3-oxobutanoic acid. L-Allothreonine + NADP+ <=> L-2-Amino-3-oxobutanoic acid + NADPH + H+ (R10851, EC 1.1.1.381). Catalysed by 3-hydroxy acid dehydrogenase / malonic semialdehyde reductase: NMA1120.
* L-Threonine => 2-Oxobutanoate. L-Threonine <=> 2-Oxobutanoate + Ammonia (R00996, EC 4.3.1.19). Catalysed by threonine dehydratase: NMA1096.
* L-Serine => Phosphatidylserine. CDP-diacylglycerol + L-Serine <=> CMP + Phosphatidylserine (R01800, EC 2.7.8.8). Catalysed by CDP-diacylglycerol---serine O-phosphatidyltransferase: NMA1532.
* L-Serine => L-Tryptophan. L-Serine + Indoleglycerol phosphate <=> L-Tryptophan + D-Glyceraldehyde 3-phosphate + H2O (R02722, EC 4.2.1.20). Catalysed by tryptophan synthase alpha chain: NMA0879; tryptophan synthase beta chain: NMA0904.
* D-Glycerate <=> Hydroxypyruvate. D-Glycerate + NAD+ <=> Hydroxypyruvate + NADH + H+ (R01388, EC 1.1.1.29). Catalysed by glycerate dehydrogenase: NMA0274.
* D-Glycerate => 2-Phospho-D-glycerate. D-Glycerate + ATP <=> 2-Phospho-D-glycerate + ADP (R08572, EC 2.7.1.165). Catalysed by glycerate 2-kinase: NMA1473.
* 2-Phospho-D-glycerate <=> 3-Phospho-D-glycerate (R01518, EC 5.4.2.11). Catalysed by 2,3-bisphosphoglycerate-dependent phosphoglycerate mutase: NMA1801.

Modules complete in this genome
* Threonine biosynthesis, aspartate => homoserine => threonine (M00018)
* Glycine cleavage system (M00621)
